iAF1260 (Alef125/Biology): Nucleotide Salvage Pathway
Organism: an organism or community that the file does not name
130 reactions.
The model file names no subsystems; reactions are grouped by the subsystem or pathway that their identifiers have in BiGG, VMH, KEGG or MetaCyc, so a group may be only a fragment of its pathway.

reaction | equation | compartment | EC | gene rule | PMID
2',3'-cyclic-nucleotide phosphodiesterase (UMP) (periplasm) | H2O + 2',3'-Cyclic UMP → 3 UMP C9H11N2O9P + H+ | periplasm | 3.1.4.16 | - | -
3'-nucleotidase (UMP) (periplasm) | 3 UMP C9H11N2O9P + H2O → Phosphate + Uridine | periplasm | 3.1.3.6 | - | -
2',3'-cyclic-nucleotide phosphodiesterase (CMP) (periplasm) | 2',3'-Cyclic CMP + H2O → 3 CMP C9H12N3O8P + H+ | periplasm | 3.1.4.16 | - | -
3'-nucleotidase (CMP) (periplasm) | 3 CMP C9H12N3O8P + H2O → Cytidine + Phosphate | periplasm | 3.1.3.6 | - | -
2',3'-cyclic-nucleotide phosphodiesterase (AMP) (periplasm) | 2',3'-Cyclic AMP + H2O → 3 AMP C10H12N5O7P + H+ | periplasm | 3.1.4.16 | - | -
3'-nucleotidase (AMP) (periplasm) | 3 AMP C10H12N5O7P + H2O → Adenosine + Phosphate | periplasm | 3.1.3.6 | - | -
2',3'-cyclic-nucleotide phosphodiesterase (GMP) (periplasm) | 2',3'-Cyclic GMP + H2O → Guanosine 3 phosphate C10H12N5O8P + H+ | periplasm | 3.1.4.16 | - | -
3'-nucleotidase (GMP) (periplasm) | Guanosine 3 phosphate C10H12N5O8P + H2O → Guanosine + Phosphate | periplasm | 3.1.3.6 | - | -
Adenylate kinase | AMP C10H12N5O7P + ATP C10H12N5O13P3 ⇌ 2 ADP C10H12N5O10P2 | cytosol | 2.7.4.3 | - | -
Adentylate kinase (GTP) | AMP C10H12N5O7P + GTP C10H12N5O14P3 ⇌ GDP C10H12N5O11P2 + ADP C10H12N5O10P2 | cytosol | 2.7.4.10, 2.7.4.4 | - | -
Adenylate cyclase | ATP C10H12N5O13P3 → CAMP C10H11N5O6P + Diphosphate | cytosol | 4.6.1.1 | - | -
3',5'-cyclic-nucleotide phosphodiesterase | CAMP C10H11N5O6P + H2O → AMP C10H12N5O7P + H+ | cytosol | 3.1.4.17, 3.1.4.53 | - | -
ADPribose diphosphatase | ADPribose C15H21N5O14P2 + H2O → Alpha-D-Ribose 5-phosphate + AMP C10H12N5O7P + 2 H+ | cytosol | 3.6.1.13 | - | -
AMP nucleosidase | AMP C10H12N5O7P + H2O → Adenine + Alpha-D-Ribose 5-phosphate | cytosol | 3.2.2.4 | - | -
Adenine deaminase | Adenine + H2O + H+ → Hypoxanthine + Ammonium | cytosol | 3.5.4.2 | - | -
Hypoxanthine dehydrogenase | H2O + Hypoxanthine + NAD+ → H+ + NADH + Xanthine | cytosol | 1.17.1.4 | - | -
Purine-nucleoside phosphorylase (Xanthosine) | Phosphate + Xanthosine ⇌ Alpha-D-Ribose 1-phosphate + Xanthine | cytosol | 2.4.2.-, 2.4.2.1 | - | -
Purine-nucleoside phosphorylase (Adenosine) | Adenosine + Phosphate ⇌ Adenine + Alpha-D-Ribose 1-phosphate | cytosol | 2.4.2.1 | - | -
Adenine phosphoribosyltransferase | 5-Phospho-alpha-D-ribose 1-diphosphate + Adenine → AMP C10H12N5O7P + Diphosphate | cytosol | 2.4.2.7, 2.4.2.8 | - | -
Purine-nucleoside phosphorylase (Deoxyadenosine) | dad-2 + Phosphate ⇌ 2-Deoxy-D-ribose 1-phosphate + Adenine | cytosol | 2.4.2.1 | - | -
Deoxyuridine phosphorylase | Deoxyuridine + Phosphate ⇌ 2-Deoxy-D-ribose 1-phosphate + Uracil | cytosol | 2.4.2.1, 2.4.2.2, 2.4.2.3 | - | -
Purine-nucleoside phosphorylase (Deoxyguanosine) | Deoxyguanosine + Phosphate ⇌ 2-Deoxy-D-ribose 1-phosphate + Guanine | cytosol | 2.4.2.1, 2.4.2.4 | - | -
Purine-nucleoside phosphorylase (Deoxyinosine) | Deoxyinosine + Phosphate ⇌ 2-Deoxy-D-ribose 1-phosphate + Hypoxanthine | cytosol | 2.4.2.1, 2.4.2.4 | - | -
Thymidine phosphorylase | Phosphate + Thymidine C10H14N2O5 ⇌ 2-Deoxy-D-ribose 1-phosphate + Thymine C5H6N2O2 | cytosol | 2.4.2.2, 2.4.2.4 | - | -
Hypoxanthine phosphoribosyltransferase (Hypoxanthine) | Hypoxanthine + 5-Phospho-alpha-D-ribose 1-diphosphate → IMP C10H11N4O8P + Diphosphate | cytosol | 2.4.2.8 | - | -
5'-nucleotidase (IMP) | H2O + IMP C10H11N4O8P → Inosine + Phosphate | cytosol | 3.1.3.5, 3.1.3.99 | - | -
Inosine hydrolase | H2O + Inosine → Hypoxanthine + rib-D | cytosol | 3.2.2.1, 3.2.2.2, 3.2.2.8 | - | -
Purine-nucleoside phosphorylase (Inosine) | Inosine + Phosphate ⇌ Hypoxanthine + Alpha-D-Ribose 1-phosphate | cytosol | 2.4.2.1, 2.4.2.15 | - | -
Purine-nucleoside phosphorylase (Guanosine) | Guanosine + Phosphate ⇌ Guanine + Alpha-D-Ribose 1-phosphate | cytosol | 2.4.2.1, 2.4.2.15 | - | -
Guanine deaminase | Guanine + H2O + H+ → Xanthine + Ammonium | cytosol | 3.5.4.3 | - | -
Xanthine dehydrogenase | H2O + NAD+ + Xanthine → H+ + NADH + Urate C5H4N4O3 | cytosol | 1.17.1.4 | - | -
Xanthine phosphoribosyltransferase | 5-Phospho-alpha-D-ribose 1-diphosphate + Xanthine → Diphosphate + Xanthosine 5'-phosphate | cytosol | 2.4.2.22, 2.4.2.8 | - | -
5'-nucleotidase (XMP) | H2O + Xanthosine 5'-phosphate → Xanthosine + Phosphate | cytosol | 3.1.3.5 | - | -
Xanthosine hydrolase | H2O + Xanthosine → rib-D + Xanthine | cytosol | 3.2.2.1 | - | -
Guanine phosphoribosyltransferase | Guanine + 5-Phospho-alpha-D-ribose 1-diphosphate → GMP C10H12N5O8P + Diphosphate | cytosol | 2.4.2.22, 2.4.2.7, 2.4.2.8 | - | -
Guanylate kinase (GMP:ATP) | ATP C10H12N5O13P3 + GMP C10H12N5O8P ⇌ ADP C10H12N5O10P2 + GDP C10H12N5O11P2 | cytosol | 2.7.4.8 | - | -
5'-nucleotidase (GMP) | GMP C10H12N5O8P + H2O → Guanosine + Phosphate | cytosol | 3.1.3.5 | - | -
Guanosine kinase | Guanosine + ATP C10H12N5O13P3 → ADP C10H12N5O10P2 + GMP C10H12N5O8P + H+ | cytosol | 2.7.1.73 | - | -
Pyrimidine-nucleoside phosphorylase (uracil) | Phosphate + Uridine ⇌ Alpha-D-Ribose 1-phosphate + Uracil | cytosol | 2.4.2.2, 2.4.2.3 | - | -
Uracil phosphoribosyltransferase | 5-Phospho-alpha-D-ribose 1-diphosphate + Uracil → Diphosphate + UMP C9H11N2O9P | cytosol | 2.4.2.9 | - | -
5'-nucleotidase (UMP) | H2O + UMP C9H11N2O9P → Phosphate + Uridine | cytosol | 3.1.3.5 | - | -
Uridine kinase (GTP:Uridine) | GTP C10H12N5O14P3 + Uridine → GDP C10H12N5O11P2 + H+ + UMP C9H11N2O9P | cytosol | 2.7.1.48 | - | -
UMP kinase | ATP C10H12N5O13P3 + UMP C9H11N2O9P ⇌ ADP C10H12N5O10P2 + UDP C9H11N2O12P2 | cytosol | 2.7.4.14, 2.7.4.22, 2.7.4.4 | - | -
Nucleoside-diphosphate kinase (ATP:UDP) | ATP C10H12N5O13P3 + UDP C9H11N2O12P2 ⇌ ADP C10H12N5O10P2 + UTP C9H11N2O15P3 | cytosol | 2.7.4.6 | - | -
Nucleoside triphosphate pyrophosphorylase (utp) | H2O + UTP C9H11N2O15P3 → H+ + Diphosphate + UMP C9H11N2O9P | cytosol | 3.6.1.8, 3.6.1.9 | - | -
Ribonucleoside-triphosphate reductase (UTP) (flavodoxin) | Flavodoxin (reduced) - obsolete + UTP C9H11N2O15P3 → DUTP C9H11N2O14P3 + Flavodoxin (oxidized) - obsolete + H2O | cytosol | - | - | -
DUTP diphosphatase | DUTP C9H11N2O14P3 + H2O → DUMP C9H11N2O8P + H+ + Diphosphate | cytosol | 3.6.1.-, 3.6.1.23, 3.6.1.9 | - | -
5'-nucleotidase (dUMP) | DUMP C9H11N2O8P + H2O → Deoxyuridine + Phosphate | cytosol | 3.1.3.5, 3.1.3.89 | - | -
Deoxyuridine kinase (ATP:Deoxyuridine) | ATP C10H12N5O13P3 + Deoxyuridine → DUMP C9H11N2O8P + ADP C10H12N5O10P2 + H+ | cytosol | 2.7.1.145, 2.7.1.21 | - | -
Thymidylate synthase | DUMP C9H11N2O8P + 5,10-Methylenetetrahydrofolate → 7,8-Dihydrofolate + DTMP C10H13N2O8P | cytosol | 2.1.1.45 | - | -
DTMP kinase | DTMP C10H13N2O8P + ATP C10H12N5O13P3 ⇌ ADP C10H12N5O10P2 + DTDP C10H13N2O11P2 | cytosol | 2.7.4.12, 2.7.4.13, 2.7.4.9 | - | -
Nucleoside-diphosphate kinase (ATP:dTDP) | ATP C10H12N5O13P3 + DTDP C10H13N2O11P2 ⇌ ADP C10H12N5O10P2 + DTTP C10H13N2O14P3 | cytosol | 2.7.4.6 | - | -
Nucleoside triphosphate pyrophosphorylase (dttp) | DTTP C10H13N2O14P3 + H2O → DTMP C10H13N2O8P + H+ + Diphosphate | cytosol | 3.6.1.19, 3.6.1.9 | - | -
5'-nucleotidase (dTMP) | DTMP C10H13N2O8P + H2O → Thymidine C10H14N2O5 + Phosphate | cytosol | 3.1.3.35, 3.1.3.5, 3.1.3.89 | - | -
Thymidine kinase (ATP:thymidine) | ATP C10H12N5O13P3 + Thymidine C10H14N2O5 → ADP C10H12N5O10P2 + DTMP C10H13N2O8P + H+ | cytosol | 2.7.1.145, 2.7.1.21 | - | -
Uridylate kinase (dUMP) | ATP C10H12N5O13P3 + DUMP C9H11N2O8P ⇌ ADP C10H12N5O10P2 + DUDP C9H11N2O11P2 | cytosol | 2.7.4.13, 2.7.4.4, 2.7.4.9 | - | -
Nucleoside-diphosphate kinase (ATP:dUDP) | DUDP C9H11N2O11P2 + ATP C10H12N5O13P3 ⇌ ADP C10H12N5O10P2 + DUTP C9H11N2O14P3 | cytosol | 2.7.4.6 | - | -
Ribonucleoside-diphosphate reductase (UDP) | Reduced thioredoxin + UDP C9H11N2O12P2 → DUDP C9H11N2O11P2 + H2O + Oxidized thioredoxin | cytosol | 1.17.4.1 | - | -
Ribonucleoside-diphosphate reductase (UDP) (glutaredoxin) | Glutaredoxin (reduced) + UDP C9H11N2O12P2 → DUDP C9H11N2O11P2 + Glutaredoxin (oxidized) + H2O | cytosol | - | - | -
Insosine kinase | ATP C10H12N5O13P3 + Inosine → ADP C10H12N5O10P2 + H+ + IMP C10H11N4O8P | cytosol | 2.7.1.73 | - | -
Ap4A hydrolase | P1,P4-Bis(5'-adenosyl) tetraphosphate + H2O → 2 ADP C10H12N5O10P2 + 2 H+ | cytosol | 3.6.1.41 | - | -
Ap5A hydrolase | P1,P5-Bis(5'-adenosyl) pentaphosphate + H2O → ADP C10H12N5O10P2 + ATP C10H12N5O13P3 + 2 H+ | cytosol | 3.6.1.61 | - | -
ATP amine hydrolysis (spontaneous) | ATP C10H12N5O13P3 + H2O + H+ → ITP C10H11N4O14P3 + Ammonium | cytosol | 3.5.4.17, 3.5.4.18 | - | -
Adentylate kinase (ITP) | ITP C10H11N4O14P3 + AMP C10H12N5O7P ⇌ IDP C10H11N4O11P2 + ADP C10H12N5O10P2 | cytosol | - | - | -
Nucleoside-triphosphatase (ITP) | H2O + ITP C10H11N4O14P3 → H+ + IDP C10H11N4O11P2 + Phosphate | cytosol | 3.6.1, 3.6.1.5 | - | -
Nucleoside triphosphate pyrophosphorylase (itp) | H2O + ITP C10H11N4O14P3 → H+ + IMP C10H11N4O8P + Diphosphate | cytosol | 3.6.1.-, 3.6.1.8, 3.6.1.9 | - | -
Gp4G hydrolase | P1,P4-Bis(5'-guanosyl) tetraphosphate + H2O → 2 GDP C10H12N5O11P2 + 2 H+ | cytosol | - | - | -
GTP amine hydrolysis (spontaneous) | GTP C10H12N5O14P3 + H2O + H+ → XTP + Ammonium | cytosol | - | - | -
Nucleoside-triphosphatase (XTP) | H2O + XTP → XDP + H+ + Phosphate | cytosol | 3.6.1 | - | -
Nucleoside triphosphate pyrophosphorylase (xtp) | H2O + XTP → H+ + Diphosphate + Xanthosine 5'-phosphate | cytosol | 3.6.1.-, 3.6.1.66 | - | -
Nucleoside-diphosphate kinase (ATP:GDP) | ATP C10H12N5O13P3 + GDP C10H12N5O11P2 ⇌ ADP C10H12N5O10P2 + GTP C10H12N5O14P3 | cytosol | 2.7.4.6 | - | -
Nicotinate-nucleotide adenylyltransferase | ATP C10H12N5O13P3 + H+ + Nicotinate D-ribonucleotide ⇌ Deamino-NAD+ + Diphosphate | cytosol | 2.7.7.1, 2.7.7.18 | - | -
5'-nucleotidase (XMP) | Xanthosine 5'-phosphate + H2O → Xanthosine + Phosphate | periplasm | 3.1.3.5 | - | -
5'-nucleotidase (IMP) | H2O + IMP C10H11N4O8P → Inosine + Phosphate | periplasm | 3.1.3.5, 3.1.3.99 | - | -
5'-nucleotidase (dIMP) (periplasm) | DIMP C10H12N4O7P + H2O → Deoxyinosine + Phosphate | periplasm | - | - | -
5'-nucleotidase (dUMP) | DUMP C9H11N2O8P + H2O → Deoxyuridine + Phosphate | periplasm | 3.1.3.5, 3.1.3.89 | - | -
5'-nucleotidase (UMP) | UMP C9H11N2O9P + H2O → Phosphate + Uridine | periplasm | 3.1.3.5 | - | -
5'-nucleotidase (dCMP) | DCMP C9H12N3O7P + H2O → Deoxycytidine + Phosphate | periplasm | 3.1.3.5, 3.1.3.89 | - | -
5'-nucleotidase (CMP) | CMP C9H12N3O8P + H2O → Cytidine + Phosphate | periplasm | 3.1.3.5, 3.1.3.91 | - | -
5'-nucleotidase (dTMP) | DTMP C10H13N2O8P + H2O → Thymidine C10H14N2O5 + Phosphate | periplasm | 3.1.3.35, 3.1.3.5, 3.1.3.89 | - | -
5'-nucleotidase (dAMP) | DAMP C10H12N5O6P + H2O → dad-2 + Phosphate | periplasm | 3.1.3.5, 3.1.3.89 | - | -
5'-nucleotidase (AMP) | AMP C10H12N5O7P + H2O → Adenosine + Phosphate | cytosol | 3.1.3.5 | - | -
Adenosine deaminase | Adenosine + H2O + H+ → Inosine + Ammonium | cytosol | 3.5.4.4 | - | -
Adenosine kinase | Adenosine + ATP C10H12N5O13P3 → ADP C10H12N5O10P2 + AMP C10H12N5O7P + H+ | cytosol | 2.7.1.20, 2.7.1.74 | - | -
5'-nucleotidase (AMP) | AMP C10H12N5O7P + H2O → Adenosine + Phosphate | periplasm | 3.1.3.5 | - | -
5'-nucleotidase (dGMP) | DGMP C10H12N5O7P + H2O → Deoxyguanosine + Phosphate | periplasm | 3.1.3.5, 3.1.3.89 | - | -
5'-nucleotidase (GMP) | GMP C10H12N5O8P + H2O → Guanosine + Phosphate | periplasm | 3.1.3.5 | - | -
Nucleoside-triphosphatase (GTP) | GTP C10H12N5O14P3 + H2O → GDP C10H12N5O11P2 + H+ + Phosphate | cytosol | 3.6.1.15, 3.6.1.5, 3.6.5.1 | - | -
Nucleoside-triphosphatase (GTP) (periplasm) | GTP C10H12N5O14P3 + H2O → GDP C10H12N5O11P2 + H+ + Phosphate | periplasm | 3.6.1.15, 3.6.1.5, 3.6.5.1 | - | -
Nucleoside triphosphate pyrophosphorylase (gtp) | GTP C10H12N5O14P3 + H2O → GMP C10H12N5O8P + H+ + Diphosphate | cytosol | 3.6.1.-, 3.6.1.8, 3.6.1.9 | - | -
Nucleoside triphosphate pyrophosphorylase (atp) | ATP C10H12N5O13P3 + H2O → AMP C10H12N5O7P + H+ + Diphosphate | cytosol | 3.6.1.8, 3.6.1.9 | - | -
Nucleoside triphosphate tripolyhydrolase | GTP C10H12N5O14P3 + H2O → Guanosine + Inorganic triphosphate | cytosol | - | - | -
Ribonucleoside-diphosphate reductase (ADP) | ADP C10H12N5O10P2 + Reduced thioredoxin → DADP C10H12N5O9P2 + H2O + Oxidized thioredoxin | cytosol | 1.17.4.1 | - | -
Deoxyadenylate kinase | DAMP C10H12N5O6P + ATP C10H12N5O13P3 ⇌ DADP C10H12N5O9P2 + ADP C10H12N5O10P2 | cytosol | 2.7.4.11, 2.7.4.13, 2.7.4.3 | - | -
Nucleoside-diphosphate kinase (ATP:dADP) | ATP C10H12N5O13P3 + DADP C10H12N5O9P2 ⇌ ADP C10H12N5O10P2 + DATP C10H12N5O12P3 | cytosol | 2.7.4.6 | - | -
DATP amine hydrolysis (spontaneous) | DATP C10H12N5O12P3 + H2O + H+ → DITP(4-) + Ammonium | cytosol | - | - | -
Nucleoside-triphosphatase (dITP) | DITP(4-) + H2O → DIDP; 2'-deoxyinosine-5'-diphosphate(3-) + H+ + Phosphate | cytosol | - | - | -
Nucleoside triphosphate pyrophosphorylase (ditp) | DITP(4-) + H2O → DIMP C10H12N4O7P + H+ + Diphosphate | cytosol | 3.6.1.-, 3.6.1.66 | - | -
5'-nucleotidase (dIMP) | DIMP C10H12N4O7P + H2O → Deoxyinosine + Phosphate | cytosol | - | - | -
Nucleoside triphosphate pyrophosphorylase (datp) | DATP C10H12N5O12P3 + H2O → DAMP C10H12N5O6P + H+ + Diphosphate | cytosol | 3.6.1.19, 3.6.1.9 | - | -
5'-nucleotidase (dAMP) | DAMP C10H12N5O6P + H2O → dad-2 + Phosphate | cytosol | 3.1.3.5, 3.1.3.89 | - | -
Deoxyadenosine deaminase | dad-2 + H2O + H+ → Deoxyinosine + Ammonium | cytosol | 3.5.4.4 | - | -
Ribonucleoside-diphosphate reductase (ADP) (glutaredoxin) | ADP C10H12N5O10P2 + Glutaredoxin (reduced) → DADP C10H12N5O9P2 + Glutaredoxin (oxidized) + H2O | cytosol | - | - | -
Ribonucleoside-diphosphate reductase (GDP) | GDP C10H12N5O11P2 + Reduced thioredoxin → DGDP C10H12N5O10P2 + H2O + Oxidized thioredoxin | cytosol | 1.17.4.1 | - | -
Deoxyguanylate kinase (dGMP:ATP) | DGMP C10H12N5O7P + ATP C10H12N5O13P3 ⇌ DGDP C10H12N5O10P2 + ADP C10H12N5O10P2 | cytosol | 2.7.4.12, 2.7.4.13, 2.7.4.8 | - | -
Nucleoside-diphosphate kinase (ATP:dGDP) | ATP C10H12N5O13P3 + DGDP C10H12N5O10P2 ⇌ DGTP C10H12N5O13P3 + ADP C10H12N5O10P2 | cytosol | 2.7.4.6 | - | -
Nucleoside triphosphate pyrophosphorylase (dgtp) | DGTP C10H12N5O13P3 + H2O → DGMP C10H12N5O7P + H+ + Diphosphate | cytosol | 3.6.1.-, 3.6.1.19, 3.6.1.9 | - | -
5'-nucleotidase (dGMP) | DGMP C10H12N5O7P + H2O → Deoxyguanosine + Phosphate | cytosol | 3.1.3.5, 3.1.3.89 | - | -
Nucleoside triphosphate tripolyhydrolase | DGTP C10H12N5O13P3 + H2O → Deoxyguanosine + Inorganic triphosphate | cytosol | 3.1.5.1 | - | -
Ribonucleoside-diphosphate reductase (GDP) (glutaredoxin) | GDP C10H12N5O11P2 + Glutaredoxin (reduced) → DGDP C10H12N5O10P2 + Glutaredoxin (oxidized) + H2O | cytosol | - | - | -
Ribonucleoside-triphosphate reductase (ATP) (flavodoxin) | ATP C10H12N5O13P3 + Flavodoxin (reduced) - obsolete → DATP C10H12N5O12P3 + Flavodoxin (oxidized) - obsolete + H2O | cytosol | - | - | -
Ribonucleoside-triphosphate reductase (GTP) (flavodoxin) | Flavodoxin (reduced) - obsolete + GTP C10H12N5O14P3 → DGTP C10H12N5O13P3 + Flavodoxin (oxidized) - obsolete + H2O | cytosol | - | - | -
CMP nucleosidase | CMP C9H12N3O8P + H2O → Cytosine + Alpha-D-Ribose 5-phosphate | cytosol | 3.2.2.10 | - | -
Cytosine deaminase | Cytosine + H2O + H+ → Uracil + Ammonium | cytosol | 3.5.4.1 | - | -
Cytidine deaminase | Cytidine + H2O + H+ → Uridine + Ammonium | cytosol | 3.5.4.5 | - | -
Cytidine kinase (GTP) | Cytidine + GTP C10H12N5O14P3 → CMP C9H12N3O8P + GDP C10H12N5O11P2 + H+ | cytosol | 2.7.1.213, 2.7.1.48 | - | -
Cytidylate kinase (CMP) | ATP C10H12N5O13P3 + CMP C9H12N3O8P ⇌ CDP C9H12N3O11P2 + ADP C10H12N5O10P2 | cytosol | 2.7.4.14, 2.7.4.25 | - | -
Nucleoside-diphosphate kinase (ATP:CDP) | ATP C10H12N5O13P3 + CDP C9H12N3O11P2 ⇌ ADP C10H12N5O10P2 + CTP C9H12N3O14P3 | cytosol | 2.7.4.6 | - | -
Nucleoside-triphosphatase (CTP) | CTP C9H12N3O14P3 + H2O → CDP C9H12N3O11P2 + H+ + Phosphate | cytosol | 3.6.1.15, 3.6.1.5 | - | -
Ribonucleoside-diphosphate reductase (CDP) | CDP C9H12N3O11P2 + Reduced thioredoxin → DCDP C9H12N3O10P2 + H2O + Oxidized thioredoxin | cytosol | 1.17.4.1 | - | -
Cytidylate kinase (dCMP) | DCMP C9H12N3O7P + ATP C10H12N5O13P3 ⇌ DCDP C9H12N3O10P2 + ADP C10H12N5O10P2 | cytosol | 2.7.4.13, 2.7.4.14, 2.7.4.25 | - | -
Nucleoside-diphosphate kinase (ATP:dCDP) | ATP C10H12N5O13P3 + DCDP C9H12N3O10P2 ⇌ ADP C10H12N5O10P2 + DCTP C9H12N3O13P3 | cytosol | 2.7.4.6 | - | -
DCTP deaminase | DCTP C9H12N3O13P3 + H2O + H+ → DUTP C9H11N2O14P3 + Ammonium | cytosol | 3.5.4.13 | - | -
Nucleoside triphosphate pyrophosphorylase (dctp) | DCTP C9H12N3O13P3 + H2O → DCMP C9H12N3O7P + H+ + Diphosphate | cytosol | 3.6.1.12, 3.6.1.65, 3.6.1.9 | - | -
5'-nucleotidase (dCMP) | DCMP C9H12N3O7P + H2O → Deoxycytidine + Phosphate | cytosol | 3.1.3.5, 3.1.3.89 | - | -
Deoxycytidine deaminase | Deoxycytidine + H2O + H+ → Deoxyuridine + Ammonium | cytosol | 3.5.4.5 | - | -
Ribonucleoside-diphosphate reductase (CDP) (glutaredoxin) | CDP C9H12N3O11P2 + Glutaredoxin (reduced) → DCDP C9H12N3O10P2 + Glutaredoxin (oxidized) + H2O | cytosol | - | - | -
Nucleoside triphosphate pyrophosphorylase (ctp) | CTP C9H12N3O14P3 + H2O → CMP C9H12N3O8P + H+ + Diphosphate | cytosol | 3.6.1.65, 3.6.1.8, 3.6.1.9 | - | -
5'-nucleotidase (CMP) | CMP C9H12N3O8P + H2O → Cytidine + Phosphate | cytosol | 3.1.3.5, 3.1.3.91 | - | -
Ribonucleoside-triphosphate reductase (CTP) (flavodoxin) | CTP C9H12N3O14P3 + Flavodoxin (reduced) - obsolete → DCTP C9H12N3O13P3 + Flavodoxin (oxidized) - obsolete + H2O | cytosol | - | - | -